Pathway: Sulfur cycle - Exiguobacterium sp. N4-1P
KEGG pathway exi01320
Organism: Exiguobacterium sp. N4-1P (Prokaryotes > Bacteria > Bacilli > Exiguobacterium)
Genes are placed on KEGG's reference pathway by orthology. The organism may not use every step.
Only part of this genome's gene assignments is listed here.
Class: Pathway map

Sulfur is one of the six most common chemical elements CHNOPS that constitute living organisms. This map shows a biogeochemical cycle of sulfur compounds and how different microorganisms are responsible for chemical transformations under different environments including atmospheric, hydrospheric and lithospheric environments. Details of chemical reactions and responsible enzymes are shown in map00920 for Sulfur metabolism. Here chemical transformations are represented by KEGG modules, including sulfur reduction from elemental sulfur to hydrogen sulfide by sulfur-reducing bacteria and archaea, sulfide oxidation from hydrogen sulfide to elemental sulfur by sulfur-oxidizing phototrophs, sulfur oxidataion from thiosulfate to sulfate by sulfur-oxidizing chemotrophs, dissimilatory sulfate reduction by sulfate-reducing bacteria and archaea, and assimilatory sulfate reduction by both prokaryotes and eukaryotes excluding animals.

Reactions
* Hydrogen sulfide => L-Cysteine. O-Acetyl-L-serine + Hydrogen sulfide <=> L-Cysteine + Acetate (R00897, EC 2.5.1.47). Catalysed by cysteine synthase: cysK (A0126_00320), cysK (A0126_15880).

Modules complete in this genome
* Cysteine biosynthesis, serine => cysteine (M00021)
